Benzoate degradation in Escherichia coli KTE179
Subsystem of AGORA2 Escherichia coli KTE179, a genome-scale metabolic model of Escherichia coli KTE179, version 2.01. It holds 3 reactions and 2 genes.

reaction | equation | compartment | EC | gene rule | PMID
3-oxoadipyl-CoA thiolase | Coenzyme A + 3-Oxoadipyl-CoA -> Acetyl-CoA + Succinyl-CoA | cytosol | 2.3.1.174 | - | -
1,2-dihydrodihydroxybenzoate dehydrogenase | cis-1,2-dihydroxycyclohexa-3,5-diene-1-carboxylate + Nicotinamide adenine dinucleotide -> Catechol + Carbon dioxide + proton + Nicotinamide adenine dinucleotide - reduced | cytosol | 1.3.1.25 | WP_000347625.1 | -
benzoylformate carboxy-lyase | Benzoylformate + proton <-> Benzaldehyde + Carbon dioxide | cytosol | - | WKW_RS0124715 | -